One subsystem of HOT1A3_RAST_annotation_gapfill_model_SEED_model (wosnat/HOT1A3-model), a genome-scale metabolic model of an organism or community that the file does not name: 6 reactions and 7 genes.
The model file names no subsystems; reactions are grouped by the subsystem or pathway that their identifiers have in BiGG, VMH, KEGG or MetaCyc, so a group may be only a fragment of its pathway.

- GDP-mannose → H2O + GDP-4-dehydro-D-rhamnose in the cytosol_0. GDP mannose 4 6 hydro lyase GDP 4 dehydro 6 deoxy D mannose forming (EC 4.2.1.47), encoded by ACZ81_RS17155.
- NADP + GDP-L-fucose ⇌ NADPH + H+ + GDP-4-dehydro-D-rhamnose in the cytosol_0. GDP-L-fucose:NADP+ 4-oxidoreductase (3,5-epimerizing) (EC 1.1.1.271), encoded by ACZ81_RS17085.
- ATP + D-fructose-1-phosphate → ADP + H+ + D-fructose-1,6-bisphosphate in the cytosol_0. ATP:D-fructose-1-phosphate 6-phosphotransferase (EC 2.7.1.56), encoded by ACZ81_RS00975.
- D-Allose 6-phosphate ⇌ Allulose 6-phosphate in the cytosol_0. D allose 6 phosphate aldose ketose isomerase (EC 5.3.1.-), encoded by ACZ81_RS11880.
- NAD + D-Mannitol ⇌ NADH + H+ + D-Fructose in the cytosol_0. D-Mannitol:NAD+ 2-oxidoreductase (EC 1.1.1.11, 1.1.1.124, 1.1.1.138), encoded by ACZ81_RS08695.
- D-mannose-6-phosphate ⇌ D-Mannose1-phosphate in the cytosol_0. D-Mannose 6-phosphate 1,6-phosphomutase (EC 5.4.2.8), encoded by ACZ81_RS17260 or ACZ81_RS09755.

Genes: ACZ81_RS17155, ACZ81_RS00975, ACZ81_RS17085, ACZ81_RS11880, ACZ81_RS08695, ACZ81_RS17260, ACZ81_RS09755

Subsystem: Fructose and mannose metabolism